Galactose metabolism in Klebsiella oxytoca E718
Subsystem of AGORA2 Klebsiella oxytoca E718, a genome-scale metabolic model of Klebsiella oxytoca E718, version 2.01. It holds 11 reactions and 17 genes.
Reactions are grouped by the subsystem they have in other AGORA2 strains.

- D-Galactonate -> 2-Dehydro-3-deoxy-D-galactonate + H2O in the cytoplasm. galactonate dehydratase (EC 4.2.1.6), encoded by A225_RS28140. MetaNetX MNXR2500.
- 2-Dehydro-3-deoxy-D-galactonate + ATP -> 2-Dehydro-3-deoxy-D-galactonate 6-phosphate + ADP + H+ in the cytoplasm. 2-dehydro-3-deoxygalactonokinase (EC 2.7.1.58), encoded by A225_RS03530 or A225_RS28150. MetaNetX MNXR33792.
- 2-Dehydro-3-deoxy-D-galactonate 6-phosphate <-> Glyceraldehyde 3-phosphate + Pyruvate in the cytoplasm. 2-dehydro-3-deoxy-6-phosphogalactonate aldolase (EC 4.1.2.21), encoded by A225_RS03535 or A225_RS28145. MetaNetX MNXR55208.
- D-Tagatose 1,6-biphosphate <-> Dihydroxyacetone phosphate + Glyceraldehyde 3-phosphate in the cytoplasm. Tagatose-bisphosphate aldolase (EC 4.1.2.40), encoded by A225_RS27740 or A225_RS27735 or A225_RS00160. MetaNetX MNXR51075.
- Galactitol 1-phosphate + NAD+ <-> H+ + NADH + D-Tagatose 6-phosphate in the cytoplasm. Galactitol-1-phosphate dehydrogenase (EC 1.1.1.251), encoded by A225_RS25190. MetaNetX MNXR2713.
- H2O + Lactose -> D-Galactose + D-glucose in the cytoplasm. b-galactosidase (EC 3.2.1.23), encoded by A225_RS06400 or A225_RS15540 or A225_RS02355. MetaNetX MNXR93705.
- ATP + D-Galactose -> ADP + D-galactopyranose 1-phosphate + H+ in the cytoplasm. Galactokinase (EC 2.7.1.6), encoded by A225_RS08730. MetaNetX MNXR32659.
- D-galactopyranose 1-phosphate + H+ + UTP <-> Diphosphate + UDP-D-galactose(2-) in the cytoplasm. Galactose-1-Phosphate Uridylyltransferase (EC 2.7.7.10, 2.7.7.64), encoded by A225_RS08735. Rhea 14212; KEGG R00502; MetaNetX MNXR100014.
- UDPglucose <-> UDP-D-galactose(2-) in the cytoplasm. UDPglucose 4-Epimerase (EC 5.1.3.2), encoded by A225_RS08740. KEGG R00291; MetaNetX MNXR105057.
- D-galactopyranose 1-phosphate + UDPglucose <-> D-Glucose 1-phosphate + UDP-D-galactose(2-) in the cytoplasm. UDPglucose-Hexose-1-Phosphate Uridylyltransferase (EC 2.7.7.12), no gene assigned. KEGG R00955; MetaNetX MNXR105090.
- D-Glucose 1-phosphate + H+ + UTP <-> Diphosphate + UDPglucose in the cytoplasm. UTP-Glucose-1-Phosphate Uridylyltransferase (EC 2.7.7.9), encoded by A225_RS17175 or A225_RS19115. MetaNetX MNXR69105.